A KEGG organism pathway
Organism: Enterobacter sp. JBIWA008 (Prokaryotes > Bacteria > Enterobacteria > Enterobacter)
The steps and any description are KEGG's general ones. This genome's genes are matched to them by orthology.
Only part of this genome's gene assignments is listed here.

Genes:
* pnp (KGP24_20555): polyribonucleotide nucleotidyltransferase [K00962; EC 2.7.7.8]
* ruvC (KGP24_14050): crossover junction endodeoxyribonuclease RuvC [K01159; EC 3.1.21.10]
* dnaC (KGP24_03165): DNA replication protein DnaC [K02315]
* dnaT (KGP24_03170): DNA replication protein DnaT [K02317]
* polA (KGP24_22960): DNA polymerase I [K02335; EC 2.7.7.7]
* dnaE (KGP24_04245): DNA polymerase III subunit alpha [K02337; EC 2.7.7.7]
* dnaN (KGP24_00010): DNA polymerase III subunit beta [K02338; EC 2.7.7.7]
* holB (KGP24_09215): DNA polymerase III subunit delta' [K02341; EC 2.7.7.7]
* dnaQ (KGP24_04405): DNA polymerase III subunit epsilon [K02342; EC 2.7.7.7]
* dnaX (KGP24_05535): DNA polymerase III subunit gamma/tau [K02343; EC 2.7.7.7]
* sbcC (KGP24_05100): DNA repair protein SbcC/Rad50 [K03546]
* sbcD (KGP24_05105): DNA repair protein SbcD/Mre11 [K03547]
* recA (KGP24_18115): recombination protein RecA [K03553]
* recX (KGP24_18110): regulatory protein [K03565]
* recD (KGP24_18650): exodeoxyribonuclease V alpha subunit [K03581; EC 3.1.11.5]
* recB (KGP24_18655): exodeoxyribonuclease V beta subunit [K03582; EC 3.1.11.5]
* recC (KGP24_18665): exodeoxyribonuclease V gamma subunit [K03583; EC 3.1.11.5]
* recO (KGP24_17045): DNA repair protein RecO (recombination protein O) [K03584]
* recN (KGP24_17300): DNA repair protein RecN (Recombination protein N) [K03631]
* recG (KGP24_00725): ATP-dependent DNA helicase RecG [K03655; EC 5.6.2.4]
* priA (KGP24_22625): primosomal protein N' (replication factor Y) (superfamily II helicase) [K04066; EC 5.6.2.4]
* priC (KGP24_05520): primosomal replication protein N'' [K04067]
* recJ (KGP24_18955): single-stranded-DNA-specific exonuclease [K07462; EC 3.1.-.-]

The pathway described above: Homologous recombination - Enterobacter sp. JBIWA008
KEGG pathway env03440
Class: Genetic Information Processing > Replication and repair
